One subsystem of 1382921.3 (emmamglass/PATHGENN), a genome-scale metabolic model of Helicobacter pylori oki112: 10 reactions and 7 genes.
The model file names no subsystems; reactions are grouped by the subsystem or pathway that their identifiers have in BiGG, VMH, KEGG or MetaCyc, so a group may be only a fragment of its pathway.
Gene identifiers with a prefix, such as hpyb:HPOKI102_02730, appear to be sequence matches in KEGG and can belong to other species.

reaction | equation | compartment | EC | gene rule | PMID
ATP:pantothenate 4'-phosphotransferase | Pantetheine + ATP <-> Phosphopantetheine + ADP + H+ | cytosol | 2.7.1.33, 2.7.1.34 | hpyb:HPOKI102_02730 | -
Pantetheine-Phosphate Adenylyltransferase | ATP + Phosphopantetheine -> Dephospho-CoA + PPi | cytosol | 2.7.7.3 | hpyc:HPOKI112_07475 | -
Dephospho-Coa Kinase | ATP + Dephospho-CoA -> ADP + CoA + H+ | cytosol | 2.7.1.24 | hpyc:HPOKI112_02865 | -
ATP:pantothenate 4'-phosphotransferase | PAN + ATP <-> ADP + H+ + 4-phosphopantothenate | cytosol | 2.7.1.33 | hpyb:HPOKI102_02730 | -
(R)-4'-Phosphopantothenate:L-Cysteine Ligase | 4-phosphopantothenate + L-Cysteine + CTP -> CMP + PPi + 2 H+ + (R)-4'-Phosphopantothenoyl-L-cysteine | cytosol | 6.3.2.5 | hpyo:HPOK113_0854 | -
N-[(R)-4'-Phosphopantothenoyl]-L-cysteine carboxy-lyase | (R)-4'-Phosphopantothenoyl-L-cysteine + H+ -> Phosphopantetheine + CO2 | cytosol | 4.1.1.36 | hpyo:HPOK113_0854 | -
ATP:pantothenate 4'-phosphotransferase | N-Pantothenoylcysteine + ATP <-> ADP + H+ + (R)-4'-Phosphopantothenoyl-L-cysteine | cytosol | 2.7.1.33 | hpyb:HPOKI102_02730 | -
3-CH3-2-OXOBUTANOATE-OH-CH3-XFER-RXN | H2O + 3-Methyl-2-oxobutanoate + 5-10-Methylenetetrahydrofolate <-> 2-Dehydropantoate + Tetrahydrofolate | cytosol | 2.1.2.11 | hpyc:HPOKI112_02240 | -
2,3-Dihydroxy-3-Methylbutanoate:Nadp+ Oxidoreductase (Isomerizing) | ALCTT + NADPH + H+ <-> 2,3-Dihydroxy-isovalerate + NADP | cytosol | 1.1.1.86 | hps:HPSH_01715 | -
CoA:apo-[acyl-carrier-protein] pantetheinephosphotransferase | apo-ACP + CoA <-> Adenosine 3-5-bisphosphate + ACP | cytosol | 2.7.8.-, 2.7.8.7 | hpyb:HPOKI102_03005 | -

Subsystem: Pantothenate and CoA biosynthesis